# Cardiolipin Biosynthesis CL(i-12:0/18:2(9Z,11Z)/19:0/i-22:0) (SMP0702358)

Organism: Rattus norvegicus
Category: Metabolite Pathway / Metabolic
Propagated by homology from SMP0242094

## Summary
Cardiolipin (CL) is an important component of the inner mitochondrial membrane where it constitutes about 20% of the total lipid composition. It is essential for the optimal function of numerous enzymes that are involved in mitochondrial energy metabolism (Wikipedia). Cardiolipin biosynthesis occurs mainly in the mitochondria, but there also exists an alternative synthesis route for CDP-diacylglycerol that takes place in the endoplasmic reticulum. This second route may supplement this pathway. All membrane-localized enzymes are coloured dark green in the image. First, dihydroxyacetone phosphate (or glycerone phosphate) from glycolysis is used by the cytosolic enzyme glycerol-3-phosphate dehydrogenase [NAD(+)] to synthesize sn-glycerol 3-phosphate. Second, the mitochondrial outer membrane enzyme glycerol-3-phosphate acyltransferase esterifies an acyl-group to the sn-1 position of sn-glycerol 3-phosphate to form 1-acyl-sn-glycerol 3-phosphate (lysophosphatidic acid or LPA). Third, the enzyme 1-acyl-sn-glycerol-3-phosphate acyltransferase converts LPA into phosphatidic acid (PA or 1,2-diacyl-sn-glycerol 3-phosphate) by esterifying an acyl-group to the sn-2 position of the glycerol backbone. PA is then transferred to the inner mitochondrial membrane to continue cardiolipin synthesis. Fourth, magnesium-dependent phosphatidate cytidylyltransferase catalyzes the conversion of PA into CDP-diacylglycerol. Fifth, CDP-diacylglycerol--glycerol-3-phosphate 3-phosphatidyltransferase synthesizes phosphatidylglycerophosphate (PGP). Sixth, phosphatidylglycerophosphatase and protein-tyrosine phosphatase dephosphorylates PGP to form phosphatidylglycerol (PG). Last, cardiolipin synthase catalyzes the synthesis of cardiolipin by transferring a phosphatidyl group from a second CDP-diacylglycerol to PG. It requires a divalent metal cation cofactor.

## References
PMID 15057822, PMID 22673903, PMID 15489334, PMID 15632090